Path2Models BMID000000141387: Fructose and mannose metabolism
Organism: Bifidobacterium longum subsp. longum (strain BBMN68)
6 reactions and 6 genes.
The model assigns no subsystems; reactions are grouped by the KEGG pathway of their KEGG reaction, so a group may be only a fragment of its pathway. Arrows are two-way because the pipeline did not curate directions.

reaction | equation | compartment | EC | gene rule | PMID
MNXR2184_i: D-fructose-1,6-bisphosphate D-glyceraldehyde-3-phosphate-lyase (glycerone-phosphate-forming) | D-fructofuranose 1,6-bisphosphate(4-) <=> D-glyceraldehyde 3-phosphate + glycerone phosphate | intracellular | 4.1.2.13 | BBMN68_1277 | -
MNXR5115_i: D-glyceraldehyde-3-phosphate aldose-ketose-isomerase | glycerone phosphate <=> D-glyceraldehyde 3-phosphate | intracellular | 5.3.1.1 | BBMN68_400 | -
MNXR2185_i: D-Fructose 1-phosphate D-glyceraldehyde-3-phosphate-lyase | D-glyceraldehyde + glycerone phosphate <=> D-fructofuranose 1-phosphate(2-) | intracellular | 4.1.2.13 | BBMN68_1277 | -
MNXR59201_i: alpha-D-Glucose aldose-ketose-isomerase | alpha-D-glucose <=> beta-D-fructofuranose | intracellular | 5.3.1.5 | BBMN68_1736 | -
MNXR35952_i: ATP:D-fructose 6-phosphotransferase | H(+) + ADP + beta-D-fructofuranose 6-phosphate(2-) <=> beta-D-fructofuranose + ATP | intracellular | 2.7.1.1, 2.7.1.4 | BBMN68_1805 or BBMN68_230 | -
MNXR59462_i: R03234 | H(+) + NADPH + L-sorbose 1-phosphate <=> D-glucitol 6-phosphate + NADP(+) | intracellular | 1.1.1.- | BBMN68_1808 | -